One subsystem of 1304.1551 (emmamglass/ProbioticsAndWomensHealth), a genome-scale metabolic model of Streptococcus salivarius: 3 reactions and 3 genes.
The model file names no subsystems; reactions are grouped by the subsystem or pathway that their identifiers have in BiGG, VMH, KEGG or MetaCyc, so a group may be only a fragment of its pathway.
Identifiers like stj:SALIVA_1382 are KEGG genes, often of other species, which seem to stand in for this genome's matching genes.

1. 4-Methylcatechol:oxygen 2,3-oxidoreductase(decyclizing), EC 1.13.11.2
   4-Methylcatechol + O2 -> 2-Hydroxy-5-methyl-cis,cis-muconic semialdehyde + H+  (cytosol)
   Genes: stj:SALIVA_1382 or egv:EGCR1_08680

2. 3-Methylcatechol:oxygen 2,3-oxidoreductase(decyclizing), EC 1.13.11.2
   3-Methylcatechol + O2 -> 2-Hydroxy-6-oxo-hept-2,4-dienoate + H+  (cytosol)
   Genes: stj:SALIVA_1382 or egv:EGCR1_08680

3. 2-Hydroxy-5-Methyl-Cis,Cis-Muconate 2-Oxo-5-Methyl-Cis-Muconate Isomerase, EC 5.3.2.-
   2-Hydroxy-5-methyl-cis,cis-muconate <-> 2-Oxo-5-methyl-cis-muconate  (cytosol)
   Genes: sga:GALLO_1032

Genes: stj:SALIVA_1382, egv:EGCR1_08680, sga:GALLO_1032

Subsystem: Xylene degradation